AGORA2 Enterococcus faecium S658 3: Bile acid metabolism
Organism: Enterococcus faecium S658 3
4 reactions and 2 genes.

1. Glycochenodeoxycholate hydrolysis by bile salt hydrolase (EC 3.5.1.24)
   glycochenodeoxycholate + H2O => chenodeoxycholate + Glycine + H+  (extracellular space)
   Genes: 1157451.3.1027.peg or 1157451.3.891.peg

2. Glycocholate hydrolysis by bile salt hydrolase (EC 3.5.1.24)
   glycocholate + H2O => Cholate + Glycine + H+  (extracellular space)
   Genes: 1157451.3.1027.peg or 1157451.3.891.peg

3. Taurochenodeoxycholate hydrolysis by bile salt hydrolase (EC 3.5.1.24, EC 3.5.1.74)
   H2O + taurochenodeoxycholate => chenodeoxycholate + H+ + Taurine  (extracellular space)
   Genes: 1157451.3.1027.peg or 1157451.3.891.peg

4. Taurocholate hydrolysis by bile salt hydrolase (EC 3.5.1.24)
   H2O + taurocholate => Cholate + H+ + Taurine  (extracellular space)
   Genes: 1157451.3.1027.peg or 1157451.3.891.peg